One subsystem of EMBL GEMs Rhizobium selenitireducens ATCC BAA 1503, a genome-scale metabolic model of Rhizobium selenitireducens ATCC BAA 1503: 6 reactions and 8 genes.
The model file names no subsystems; reactions are grouped by the subsystem or pathway that their identifiers have in BiGG, VMH, KEGG or MetaCyc, so a group may be only a fragment of its pathway.

1. Isocitrate lyase, EC 4.1.3.1
   Isocitrate → Glyoxylate + Succinate  (cytosol)
   Genes: WP_028739061.1

2. Malate synthase, EC 2.3.3.9
   Acetyl-CoA + Glyoxylate + H2O → CoA + H+ + L-Malate  (cytosol)
   Genes: WP_028737917.1

3. Malic enzyme (NADP), EC 1.1.1.40
   L-Malate + NADP+ → CO2 + NADPH + Pyruvate  (cytosol)
   Genes: WP_028735396.1 or WP_028738781.1

4. Inorganic diphosphatase, EC 3.6.1.1
   H2O + Diphosphate → H+ + 2 Phosphate  (cytosol)
   Genes: WP_028735796.1 or WP_028736714.1 or WP_028737166.1

5. Inorganic triphosphatase, EC 3.6.1.25
   H2O + Inorganic triphosphate → H+ + Phosphate + Diphosphate  (cytosol)
   Genes: WP_028735796.1 or WP_028736714.1

6. Phosphoenolpyruvate carboxykinase, EC 4.1.1.49
   ATP + Oxaloacetate → ADP + CO2 + Phosphoenolpyruvate  (cytosol)
   Genes: WP_028737902.1

Genes: WP_028739061.1, WP_028737917.1, WP_028735396.1, WP_028738781.1, WP_028735796.1, WP_028736714.1, WP_028737166.1, WP_028737902.1

Subsystem: Anaplerotic Reactions